A KEGG organism pathway
Organism: Wolbachia endosymbiont of Anopheles demeilloni (Prokaryotes > Bacteria > Alphaproteobacteria > Wolbachia) (part 1 of 3)
Projected from a reference pathway through KEGG orthologs, so not all of it need apply to this organism.

Reaction sequence 1:
1) Acetyl-[acyl-carrier protein] + Malonyl-[acyl-carrier protein] <=> Acetoacetyl-[acp]. Acetyl-[acyl-carrier protein] + Malonyl-[acyl-carrier protein] <=> Acetoacetyl-[acp] + CO2 + Acyl-carrier protein (R04355, EC 2.3.1.179). Catalysed by 3-oxoacyl-[acyl-carrier-protein] synthase II: fabF (JSQ73_003935).
2) Acetoacetyl-[acp] <=> (3R)-3-Hydroxybutanoyl-[acyl-carrier protein]. (3R)-3-Hydroxybutanoyl-[acyl-carrier protein] + NADP+ <=> Acetoacetyl-[acp] + NADPH + H+ (R04533, EC 1.1.1.100). Catalysed by 3-oxoacyl-[acyl-carrier protein] reductase: fabG (JSQ73_001815).
3) (3R)-3-Hydroxybutanoyl-[acyl-carrier protein] <=> But-2-enoyl-[acyl-carrier protein]. (3R)-3-Hydroxybutanoyl-[acyl-carrier protein] <=> But-2-enoyl-[acyl-carrier protein] + H2O (R04428, EC 4.2.1.59). Catalysed by 3-hydroxyacyl-[acyl-carrier-protein] dehydratase: fabZ (JSQ73_004880).
4) But-2-enoyl-[acyl-carrier protein] <=> Butyryl-[acp]. Butyryl-[acp] + NAD+ <=> But-2-enoyl-[acyl-carrier protein] + NADH + H+ (R04429, EC 1.3.1.9). Catalysed by enoyl-[acyl-carrier protein] reductase I: JSQ73_000300; enoyl-[acyl-carrier protein] reductase II: JSQ73_003420. Alternatively: Butyryl-[acp] + NADP+ <=> But-2-enoyl-[acyl-carrier protein] + NADPH + H+ (R04430, EC 1.3.1.10). Catalysed by enoyl-[acyl-carrier protein] reductase I: JSQ73_000300.
5) Butyryl-[acp] + Malonyl-[acyl-carrier protein] <=> 3-Oxohexanoyl-[acp]. Butyryl-[acp] + Malonyl-[acyl-carrier protein] <=> 3-Oxohexanoyl-[acp] + CO2 + Acyl-carrier protein (R04952, EC 2.3.1.179). Catalysed by 3-oxoacyl-[acyl-carrier-protein] synthase II: fabF.
6) 3-Oxohexanoyl-[acp] <=> (3R)-3-Hydroxyhexanoyl-[acyl-carrier protein]. (3R)-3-Hydroxyhexanoyl-[acyl-carrier protein] + NADP+ <=> 3-Oxohexanoyl-[acp] + NADPH + H+ (R04953, EC 1.1.1.100). Catalysed by 3-oxoacyl-[acyl-carrier protein] reductase: fabG.
7) (3R)-3-Hydroxyhexanoyl-[acyl-carrier protein] <=> trans-Hex-2-enoyl-[acp]. (3R)-3-Hydroxyhexanoyl-[acyl-carrier protein] <=> trans-Hex-2-enoyl-[acp] + H2O (R04954, EC 4.2.1.59). Catalysed by 3-hydroxyacyl-[acyl-carrier-protein] dehydratase: fabZ.
8) trans-Hex-2-enoyl-[acp] <=> Hexanoyl-[acp]. Hexanoyl-[acp] + NAD+ <=> trans-Hex-2-enoyl-[acp] + NADH + H+ (R04955, EC 1.3.1.9). Catalysed by enoyl-[acyl-carrier protein] reductase I: JSQ73_000300; enoyl-[acyl-carrier protein] reductase II: JSQ73_003420. Alternatively: Hexanoyl-[acp] + NADP+ <=> trans-Hex-2-enoyl-[acp] + NADPH + H+ (R04956, EC 1.3.1.10). Catalysed by enoyl-[acyl-carrier protein] reductase I: JSQ73_000300.
9) Hexanoyl-[acp] + Malonyl-[acyl-carrier protein] <=> 3-Oxooctanoyl-[acp]. Hexanoyl-[acp] + Malonyl-[acyl-carrier protein] <=> 3-Oxooctanoyl-[acp] + CO2 + Acyl-carrier protein (R04957, EC 2.3.1.179). Catalysed by 3-oxoacyl-[acyl-carrier-protein] synthase II: fabF.
10) 3-Oxooctanoyl-[acp] <=> (3R)-3-Hydroxyoctanoyl-[acyl-carrier protein]. (3R)-3-Hydroxyoctanoyl-[acyl-carrier protein] + NADP+ <=> 3-Oxooctanoyl-[acp] + NADPH + H+ (R04536, EC 1.1.1.100). Catalysed by 3-oxoacyl-[acyl-carrier protein] reductase: fabG.
11) (3R)-3-Hydroxyoctanoyl-[acyl-carrier protein] <=> trans-Oct-2-enoyl-[acp]. (3R)-3-Hydroxyoctanoyl-[acyl-carrier protein] <=> trans-Oct-2-enoyl-[acp] + H2O (R04537, EC 4.2.1.59). Catalysed by 3-hydroxyacyl-[acyl-carrier-protein] dehydratase: fabZ.
12) trans-Oct-2-enoyl-[acp] <=> Octanoyl-[acp]. Octanoyl-[acp] + NAD+ <=> trans-Oct-2-enoyl-[acp] + NADH + H+ (R04958, EC 1.3.1.9). Catalysed by enoyl-[acyl-carrier protein] reductase I: JSQ73_000300; enoyl-[acyl-carrier protein] reductase II: JSQ73_003420. Alternatively: Octanoyl-[acp] + NADP+ <=> trans-Oct-2-enoyl-[acp] + NADPH + H+ (R04959, EC 1.3.1.10). Catalysed by enoyl-[acyl-carrier protein] reductase I: JSQ73_000300.
13) Octanoyl-[acp] + Malonyl-[acyl-carrier protein] <=> 3-Oxodecanoyl-[acp]. Octanoyl-[acp] + Malonyl-[acyl-carrier protein] <=> 3-Oxodecanoyl-[acp] + CO2 + Acyl-carrier protein (R04960, EC 2.3.1.179). Catalysed by 3-oxoacyl-[acyl-carrier-protein] synthase II: fabF.
14) 3-Oxodecanoyl-[acp] <=> (3R)-3-Hydroxydecanoyl-[acyl-carrier protein]. (3R)-3-Hydroxydecanoyl-[acyl-carrier protein] + NADP+ <=> 3-Oxodecanoyl-[acp] + NADPH (R04534, EC 1.1.1.100). Catalysed by 3-oxoacyl-[acyl-carrier protein] reductase: fabG.
15) (3R)-3-Hydroxydecanoyl-[acyl-carrier protein] <=> trans-Dec-2-enoyl-[acp]. (3R)-3-Hydroxydecanoyl-[acyl-carrier protein] <=> trans-Dec-2-enoyl-[acp] + H2O (R04535, EC 4.2.1.59). Catalysed by 3-hydroxyacyl-[acyl-carrier-protein] dehydratase: fabZ.
16) trans-Dec-2-enoyl-[acp] <=> Decanoyl-[acp]. Decanoyl-[acp] + NAD+ <=> trans-Dec-2-enoyl-[acp] + NADH + H+ (R04961, EC 1.3.1.9). Catalysed by enoyl-[acyl-carrier protein] reductase I: JSQ73_000300; enoyl-[acyl-carrier protein] reductase II: JSQ73_003420. Alternatively: Decanoyl-[acp] + NADP+ <=> trans-Dec-2-enoyl-[acp] + NADPH + H+ (R04962, EC 1.3.1.10). Catalysed by enoyl-[acyl-carrier protein] reductase I: JSQ73_000300.
17) Decanoyl-[acp] + Malonyl-[acyl-carrier protein] <=> 3-Oxododecanoyl-[acp]. Decanoyl-[acp] + Malonyl-[acyl-carrier protein] <=> 3-Oxododecanoyl-[acp] + CO2 + Acyl-carrier protein (R04963, EC 2.3.1.179). Catalysed by 3-oxoacyl-[acyl-carrier-protein] synthase II: fabF.
18) 3-Oxododecanoyl-[acp] <=> (3R)-3-Hydroxydodecanoyl-[acyl-carrier protein]. (3R)-3-Hydroxydodecanoyl-[acyl-carrier protein] + NADP+ <=> 3-Oxododecanoyl-[acp] + NADPH + H+ (R04964, EC 1.1.1.100). Catalysed by 3-oxoacyl-[acyl-carrier protein] reductase: fabG.
19) (3R)-3-Hydroxydodecanoyl-[acyl-carrier protein] <=> trans-Dodec-2-enoyl-[acp]. (3R)-3-Hydroxydodecanoyl-[acyl-carrier protein] <=> trans-Dodec-2-enoyl-[acp] + H2O (R04965, EC 4.2.1.59). Catalysed by 3-hydroxyacyl-[acyl-carrier-protein] dehydratase: fabZ.
20) trans-Dodec-2-enoyl-[acp] <=> Dodecanoyl-[acyl-carrier protein]. Dodecanoyl-[acyl-carrier protein] + NAD+ <=> trans-Dodec-2-enoyl-[acp] + NADH + H+ (R04724, EC 1.3.1.9). Catalysed by enoyl-[acyl-carrier protein] reductase I: JSQ73_000300; enoyl-[acyl-carrier protein] reductase II: JSQ73_003420. Alternatively: Dodecanoyl-[acyl-carrier protein] + NADP+ <=> trans-Dodec-2-enoyl-[acp] + NADPH + H+ (R04725, EC 1.3.1.10). Catalysed by enoyl-[acyl-carrier protein] reductase I: JSQ73_000300.
21) Dodecanoyl-[acyl-carrier protein] + Malonyl-[acyl-carrier protein] <=> 3-Oxotetradecanoyl-[acp]. Dodecanoyl-[acyl-carrier protein] + Malonyl-[acyl-carrier protein] <=> 3-Oxotetradecanoyl-[acp] + CO2 + Acyl-carrier protein (R04726, EC 2.3.1.179). Catalysed by 3-oxoacyl-[acyl-carrier-protein] synthase II: fabF.
22) 3-Oxotetradecanoyl-[acp] <=> (3R)-3-Hydroxytetradecanoyl-[acyl-carrier protein]. (3R)-3-Hydroxytetradecanoyl-[acyl-carrier protein] + NADP+ <=> 3-Oxotetradecanoyl-[acp] + NADPH + H+ (R04566, EC 1.1.1.100). Catalysed by 3-oxoacyl-[acyl-carrier protein] reductase: fabG.
23) (3R)-3-Hydroxytetradecanoyl-[acyl-carrier protein] <=> trans-Tetradec-2-enoyl-[acp]. (3R)-3-Hydroxytetradecanoyl-[acyl-carrier protein] <=> trans-Tetradec-2-enoyl-[acp] + H2O (R04568, EC 4.2.1.59). Catalysed by 3-hydroxyacyl-[acyl-carrier-protein] dehydratase: fabZ.
24) trans-Tetradec-2-enoyl-[acp] <=> Tetradecanoyl-[acp]. Tetradecanoyl-[acp] + NAD+ <=> trans-Tetradec-2-enoyl-[acp] + NADH + H+ (R04966, EC 1.3.1.9). Catalysed by enoyl-[acyl-carrier protein] reductase I: JSQ73_000300; enoyl-[acyl-carrier protein] reductase II: JSQ73_003420. Alternatively: Tetradecanoyl-[acp] + NADP+ <=> trans-Tetradec-2-enoyl-[acp] + NADPH + H+ (R04967, EC 1.3.1.10). Catalysed by enoyl-[acyl-carrier protein] reductase I: JSQ73_000300.
25) Tetradecanoyl-[acp] + Malonyl-[acyl-carrier protein] <=> 3-Oxohexadecanoyl-[acp]. Tetradecanoyl-[acp] + Malonyl-[acyl-carrier protein] <=> 3-Oxohexadecanoyl-[acp] + CO2 + Acyl-carrier protein (R04968, EC 2.3.1.179). Catalysed by 3-oxoacyl-[acyl-carrier-protein] synthase II: fabF.
26) 3-Oxohexadecanoyl-[acp] <=> (3R)-3-Hydroxypalmitoyl-[acyl-carrier protein]. (3R)-3-Hydroxypalmitoyl-[acyl-carrier protein] + NADP+ <=> 3-Oxohexadecanoyl-[acp] + NADPH + H+ (R04543, EC 1.1.1.100). Catalysed by 3-oxoacyl-[acyl-carrier protein] reductase: fabG.
27) (3R)-3-Hydroxypalmitoyl-[acyl-carrier protein] <=> trans-Hexadec-2-enoyl-[acp]. (3R)-3-Hydroxypalmitoyl-[acyl-carrier protein] <=> trans-Hexadec-2-enoyl-[acp] + H2O (R04544, EC 4.2.1.59). Catalysed by 3-hydroxyacyl-[acyl-carrier-protein] dehydratase: fabZ.
28) trans-Hexadec-2-enoyl-[acp] <=> Hexadecanoyl-[acp]. Hexadecanoyl-[acp] + NAD+ <=> trans-Hexadec-2-enoyl-[acp] + NADH + H+ (R04969, EC 1.3.1.9). Catalysed by enoyl-[acyl-carrier protein] reductase I: JSQ73_000300; enoyl-[acyl-carrier protein] reductase II: JSQ73_003420. Alternatively: Hexadecanoyl-[acp] + NADP+ <=> trans-Hexadec-2-enoyl-[acp] + NADPH + H+ (R04970, EC 1.3.1.10). Catalysed by enoyl-[acyl-carrier protein] reductase I: JSQ73_000300.

Reaction sequence 2:
1) Acetyl-CoA + Oxaloacetate <=> Citrate. Citrate + CoA <=> Acetyl-CoA + H2O + Oxaloacetate (R00351, EC 2.3.3.1). Catalysed by citrate synthase: JSQ73_004995.
2) Citrate <=> Isocitrate. Citrate <=> cis-Aconitate + H2O (R01325, EC 4.2.1.3). Catalysed by aconitate hydratase A / 2-methylisocitrate dehydratase: acnA (JSQ73_005330). Then: Isocitrate <=> cis-Aconitate + H2O (R01900, EC 4.2.1.3). Catalysed by aconitate hydratase A / 2-methylisocitrate dehydratase: acnA. Alternatively: Citrate <=> Isocitrate (R01324, EC 4.2.1.3). Catalysed by aconitate hydratase A / 2-methylisocitrate dehydratase: acnA.
3) Isocitrate <=> 2-Oxoglutarate. Isocitrate + NADP+ <=> Oxalosuccinate + NADPH + H+ (R01899, EC 1.1.1.42). Catalysed by isocitrate dehydrogenase: icd (JSQ73_002980). Then: Oxalosuccinate <=> 2-Oxoglutarate + CO2 (R00268, EC 1.1.1.42). Catalysed by isocitrate dehydrogenase: icd. Alternatively: Isocitrate + NADP+ <=> 2-Oxoglutarate + CO2 + NADPH + H+ (R00267, EC 1.1.1.42). Catalysed by isocitrate dehydrogenase: icd.
4) 2-Oxoglutarate + Enzyme N6-(lipoyl)lysine => [Dihydrolipoyllysine-residue succinyltransferase] S-succinyldihydrolipoyllysine. 2-Oxoglutarate + Thiamin diphosphate <=> 3-Carboxy-1-hydroxypropyl-ThPP + CO2 (R00621, EC 1.2.4.2). Catalysed by 2-oxoglutarate dehydrogenase E1 component: JSQ73_002230. Then: 3-Carboxy-1-hydroxypropyl-ThPP + Enzyme N6-(lipoyl)lysine <=> [Dihydrolipoyllysine-residue succinyltransferase] S-succinyldihydrolipoyllysine + Thiamin diphosphate (R03316, EC 1.2.4.2). Catalysed by 2-oxoglutarate dehydrogenase E1 component: JSQ73_002230. Alternatively: 2-Oxoglutarate + Enzyme N6-(lipoyl)lysine <=> [Dihydrolipoyllysine-residue succinyltransferase] S-succinyldihydrolipoyllysine + CO2 (R01700, EC 1.2.4.2). Catalysed by 2-oxoglutarate dehydrogenase E1 component: JSQ73_002230.
5) [Dihydrolipoyllysine-residue succinyltransferase] S-succinyldihydrolipoyllysine => Succinyl-CoA + Enzyme N6-(dihydrolipoyl)lysine. Succinyl-CoA + Enzyme N6-(dihydrolipoyl)lysine <=> CoA + [Dihydrolipoyllysine-residue succinyltransferase] S-succinyldihydrolipoyllysine (R02570, EC 2.3.1.61). Catalysed by 2-oxoglutarate dehydrogenase E2 component (dihydrolipoamide succinyltransferase): odhB (JSQ73_000310).
6) Enzyme N6-(dihydrolipoyl)lysine <=> Enzyme N6-(lipoyl)lysine. Enzyme N6-(dihydrolipoyl)lysine + NAD+ <=> Enzyme N6-(lipoyl)lysine + NADH + H+ (R07618, EC 1.8.1.4). Catalysed by dihydrolipoyl dehydrogenase: lpdA (JSQ73_000190), lpdA (JSQ73_004590).
7) Succinyl-CoA <=> Succinate. ATP + Succinate + CoA <=> ADP + Orthophosphate + Succinyl-CoA (R00405, EC 6.2.1.5). Catalysed by succinyl-CoA synthetase alpha subunit: sucD (JSQ73_005105); succinyl-CoA synthetase beta subunit: sucC (JSQ73_005100).
8) Succinate <=> Fumarate. Quinone + Succinate <=> Hydroquinone + Fumarate (R02164, EC 1.3.5.1). Catalysed by succinate dehydrogenase flavoprotein subunit: sdhA (JSQ73_002315); succinate dehydrogenase iron-sulfur subunit: JSQ73_003090; succinate dehydrogenase cytochrome b subunit: sdhC (JSQ73_005235); succinate dehydrogenase membrane anchor subunit: sdhD (JSQ73_005240).
9) Fumarate <=> (S)-Malate. (S)-Malate <=> Fumarate + H2O (R01082, EC 4.2.1.2). Catalysed by fumarate hydratase, class II: fumC (JSQ73_006225).
10) (S)-Malate <=> Oxaloacetate. (S)-Malate + NAD+ <=> Oxaloacetate + NADH + H+ (R00342, EC 1.1.1.37). Catalysed by malate dehydrogenase: mdh (JSQ73_004785).

Reaction sequence 3:
1) 5-Phospho-alpha-D-ribose 1-diphosphate + L-Glutamine <=> 5-Phosphoribosylamine. 5-Phosphoribosylamine + Diphosphate + L-Glutamate <=> L-Glutamine + 5-Phospho-alpha-D-ribose 1-diphosphate + H2O (R01072, EC 2.4.2.14). Catalysed by amidophosphoribosyltransferase: purF (JSQ73_004485).
2) 5-Phosphoribosylamine <=> 5'-Phosphoribosylglycinamide. ATP + 5-Phosphoribosylamine + Glycine <=> ADP + Orthophosphate + 5'-Phosphoribosylglycinamide (R04144, EC 6.3.4.13). Catalysed by phosphoribosylamine---glycine ligase: purD (JSQ73_002990).
3) 5'-Phosphoribosylglycinamide <=> 5'-Phosphoribosyl-N-formylglycinamide. 10-Formyltetrahydrofolate + 5'-Phosphoribosylglycinamide <=> Tetrahydrofolate + 5'-Phosphoribosyl-N-formylglycinamide (R04325, EC 2.1.2.2). Catalysed by phosphoribosylglycinamide formyltransferase 1: purN (JSQ73_002145).
4) 5'-Phosphoribosyl-N-formylglycinamide <=> 2-(Formamido)-N1-(5'-phosphoribosyl)acetamidine. ATP + 5'-Phosphoribosyl-N-formylglycinamide + L-Glutamine + H2O <=> ADP + Orthophosphate + 2-(Formamido)-N1-(5'-phosphoribosyl)acetamidine + L-Glutamate (R04463, EC 6.3.5.3). Catalysed by phosphoribosylformylglycinamidine synthase subunit PurQ / glutaminase: JSQ73_004670; phosphoribosylformylglycinamidine synthase subunit PurSL: JSQ73_006200.
5) 2-(Formamido)-N1-(5'-phosphoribosyl)acetamidine <=> Aminoimidazole ribotide. ATP + 2-(Formamido)-N1-(5'-phosphoribosyl)acetamidine <=> ADP + Orthophosphate + Aminoimidazole ribotide (R04208, EC 6.3.3.1). Catalysed by phosphoribosylformylglycinamidine cyclo-ligase: purM (JSQ73_004695).
6) Aminoimidazole ribotide <=> 5-Carboxyamino-1-(5-phospho-D-ribosyl)imidazole. ATP + Aminoimidazole ribotide + HCO3- <=> ADP + Orthophosphate + 5-Carboxyamino-1-(5-phospho-D-ribosyl)imidazole (R07404, EC 6.3.4.18). Catalysed by 5-(carboxyamino)imidazole ribonucleotide synthase: JSQ73_003735.
7) 5-Carboxyamino-1-(5-phospho-D-ribosyl)imidazole <=> 1-(5-Phospho-D-ribosyl)-5-amino-4-imidazolecarboxylate (R07405, EC 5.4.99.18). Catalysed by 5-(carboxyamino)imidazole ribonucleotide mutase: purE (JSQ73_005165).
8) 1-(5-Phospho-D-ribosyl)-5-amino-4-imidazolecarboxylate <=> 1-(5'-Phosphoribosyl)-5-amino-4-(N-succinocarboxamide)-imidazole. ATP + 1-(5-Phospho-D-ribosyl)-5-amino-4-imidazolecarboxylate + L-Aspartate <=> ADP + Orthophosphate + 1-(5'-Phosphoribosyl)-5-amino-4-(N-succinocarboxamide)-imidazole (R04591, EC 6.3.2.6). Catalysed by phosphoribosylaminoimidazole-succinocarboxamide synthase: JSQ73_004690.
9) 1-(5'-Phosphoribosyl)-5-amino-4-(N-succinocarboxamide)-imidazole <=> 1-(5'-Phosphoribosyl)-5-amino-4-imidazolecarboxamide. 1-(5'-Phosphoribosyl)-5-amino-4-(N-succinocarboxamide)-imidazole <=> Fumarate + 1-(5'-Phosphoribosyl)-5-amino-4-imidazolecarboxamide (R04559, EC 4.3.2.2). Catalysed by adenylosuccinate lyase: purB (JSQ73_003560).
10) 1-(5'-Phosphoribosyl)-5-amino-4-imidazolecarboxamide <=> 1-(5'-Phosphoribosyl)-5-formamido-4-imidazolecarboxamide. 10-Formyltetrahydrofolate + 1-(5'-Phosphoribosyl)-5-amino-4-imidazolecarboxamide <=> Tetrahydrofolate + 1-(5'-Phosphoribosyl)-5-formamido-4-imidazolecarboxamide (R04560, EC 2.1.2.3). Catalysed by phosphoribosylaminoimidazolecarboxamide formyltransferase / IMP cyclohydrolase: purH (JSQ73_002430).
11) 1-(5'-Phosphoribosyl)-5-formamido-4-imidazolecarboxamide <=> IMP. IMP + H2O <=> 1-(5'-Phosphoribosyl)-5-formamido-4-imidazolecarboxamide (R01127, EC 3.5.4.10). Catalysed by phosphoribosylaminoimidazolecarboxamide formyltransferase / IMP cyclohydrolase: purH.

Reaction sequence 4:
1) ADP <=> dADP. dADP + Thioredoxin disulfide + H2O <=> Thioredoxin + ADP (R02017, EC 1.17.4.1). Catalysed by ribonucleoside-diphosphate reductase alpha chain: JSQ73_005695; ribonucleoside-diphosphate reductase beta chain: JSQ73_000880.
2) dADP <=> dATP. ATP + dADP <=> ADP + dATP (R01137, EC 2.7.4.6). Catalysed by nucleoside-diphosphate kinase: ndk (JSQ73_003885).
3) New starting compound: GDP <=> dGDP. dGDP + Thioredoxin disulfide + H2O <=> GDP + Thioredoxin (R02019, EC 1.17.4.1). Catalysed by ribonucleoside-diphosphate reductase alpha chain: JSQ73_005695; ribonucleoside-diphosphate reductase beta chain: JSQ73_000880.
4) dGDP <=> dGTP. ATP + dGDP <=> ADP + dGTP (R01857, EC 2.7.4.6). Catalysed by nucleoside-diphosphate kinase: ndk.
5) New starting compound: CDP <=> dCDP. dCDP + Thioredoxin disulfide + H2O <=> Thioredoxin + CDP (R02024, EC 1.17.4.1). Catalysed by ribonucleoside-diphosphate reductase alpha chain: JSQ73_005695; ribonucleoside-diphosphate reductase beta chain: JSQ73_000880.
6) dCDP <=> dCTP. ATP + dCDP <=> ADP + dCTP (R02326, EC 2.7.4.6). Catalysed by nucleoside-diphosphate kinase: ndk.
7) New starting compound: UDP <=> dUDP. dUDP + Thioredoxin disulfide + H2O <=> Thioredoxin + UDP (R02018, EC 1.17.4.1). Catalysed by ribonucleoside-diphosphate reductase alpha chain: JSQ73_005695; ribonucleoside-diphosphate reductase beta chain: JSQ73_000880.
8) dUDP <=> dUTP. ATP + dUDP <=> ADP + dUTP (R02331, EC 2.7.4.6). Catalysed by nucleoside-diphosphate kinase: ndk.

Reaction sequence 5:
1) UDP <=> dUDP. Reaction R02018 (JSQ73_005695, JSQ73_000880), as in step 7 of reaction sequence 4.
2) dUDP <=> dUTP. Reaction R02331 (ndk), as in step 8 of reaction sequence 4.
3) dUTP <=> dUMP. dUTP + H2O <=> dUMP + Diphosphate (R02100, EC 3.6.1.23). Catalysed by dUTP diphosphatase: dut (JSQ73_000060).
4) dUMP <=> dTMP. 5,10-Methylenetetrahydrofolate + dUMP + NADPH + H+ <=> Tetrahydrofolate + dTMP + NADP+ (R06613, EC 2.1.1.148). Catalysed by thymidylate synthase (FAD): thyX (JSQ73_003945).
5) dTMP <=> dTDP. ATP + dTMP <=> ADP + dTDP (R02094, EC 2.7.4.9). Catalysed by dTMP kinase: tmk (JSQ73_004545).
6) dTDP <=> dTTP. ATP + dTDP <=> ADP + dTTP (R02093, EC 2.7.4.6). Catalysed by nucleoside-diphosphate kinase: ndk.

Reaction sequence 6:
1) IMP <=> Xanthosine 5'-phosphate. IMP + NAD+ + H2O <=> Xanthosine 5'-phosphate + NADH + H+ (R01130, EC 1.1.1.205). Catalysed by IMP dehydrogenase: guaB (JSQ73_001675).
2) Xanthosine 5'-phosphate <=> GMP. ATP + Xanthosine 5'-phosphate + Ammonia <=> AMP + Diphosphate + GMP (R01230, EC 6.3.5.2). Catalysed by GMP synthase (glutamine-hydrolysing): guaA (JSQ73_002080). Alternatively: ATP + Xanthosine 5'-phosphate + L-Glutamine + H2O <=> AMP + Diphosphate + GMP + L-Glutamate (R01231, EC 6.3.5.2). Catalysed by GMP synthase (glutamine-hydrolysing): guaA.
3) GMP <=> GDP. ATP + GMP <=> ADP + GDP (R00332, EC 2.7.4.8). Catalysed by guanylate kinase: gmk (JSQ73_002330).
4) GDP <=> GTP. ATP + GDP <=> ADP + GTP (R00330, EC 2.7.4.6). Catalysed by nucleoside-diphosphate kinase: ndk.

Reaction sequence 7:
1) UMP <=> UDP. ATP + UMP <=> ADP + UDP (R00158, EC 2.7.4.22). Catalysed by uridylate kinase: pyrH (JSQ73_005990).
2) UDP <=> UTP. ATP + UDP <=> ADP + UTP (R00156, EC 2.7.4.6). Catalysed by nucleoside-diphosphate kinase: ndk.
3) UTP <=> CTP. ATP + UTP + Ammonia <=> ADP + Orthophosphate + CTP (R00571, EC 6.3.4.2). Catalysed by CTP synthase: JSQ73_005930. Alternatively: ATP + UTP + L-Glutamine + H2O <=> ADP + Orthophosphate + CTP + L-Glutamate (R00573, EC 6.3.4.2). Catalysed by CTP synthase: JSQ73_005930.
4) CTP <=> CDP. ATP + CDP <=> ADP + CTP (R00570, EC 2.7.4.6). Catalysed by nucleoside-diphosphate kinase: ndk.

Reaction sequence 8:
1) IMP <=> N6-(1,2-Dicarboxyethyl)-AMP. GTP + IMP + L-Aspartate <=> GDP + Orthophosphate + N6-(1,2-Dicarboxyethyl)-AMP (R01135, EC 6.3.4.4). Catalysed by adenylosuccinate synthase: JSQ73_000795.
2) N6-(1,2-Dicarboxyethyl)-AMP <=> AMP. N6-(1,2-Dicarboxyethyl)-AMP <=> Fumarate + AMP (R01083, EC 4.3.2.2). Catalysed by adenylosuccinate lyase: purB.
3) AMP <=> ADP. ATP + AMP <=> 2 ADP (R00127, EC 2.7.4.3). Catalysed by adenylate kinase: JSQ73_001875.
4) ADP <=> ATP. ATP + NDP <=> ADP + Nucleoside triphosphate (R00331, EC 2.7.4.6). Catalysed by nucleoside-diphosphate kinase: ndk.

Reaction sequence 9:
1) Octanoyl-[acp] <=> [Lipoyl-carrier protein E2]-N6-octanoyl-L-lysine. Octanoyl-[acp] + Lipoyl-carrier protein E2 <=> [Lipoyl-carrier protein E2]-N6-octanoyl-L-lysine + Acyl-carrier protein (R12427, EC 2.3.1.181). Catalysed by lipoyl(octanoyl) transferase: lipB (JSQ73_003525).
2) [Lipoyl-carrier protein E2]-N6-octanoyl-L-lysine <=> Enzyme N6-(dihydrolipoyl)lysine. [Lipoyl-carrier protein E2]-N6-octanoyl-L-lysine + [Fe-S] cluster scaffold protein carrying a [4Fe-4S]2+ cluster + 2 S-Adenosyl-L-methionine + 2 Reduced [2Fe-2S] ferredoxin + 8 H+ <=> Enzyme N6-(dihydrolipoyl)lysine + [Fe-S] cluster scaffold protein + 2 Hydrogen sulfide + 4 Fe2+ + 2 L-Methionine + 2 5'-Deoxyadenosine + 2 Oxidized [2Fe-2S] ferredoxin (R12423, EC 2.8.1.8). Catalysed by lipoyl synthase: lipA (JSQ73_006130).
3) From the substrate of step 1: Octanoyl-[acp] <=> [Glycine cleavage system H]-N6-octanoyl-L-lysine. Octanoyl-[acp] + Glycine cleavage system H <=> [Glycine cleavage system H]-N6-octanoyl-L-lysine + Acyl-carrier protein (R12428, EC 2.3.1.181). Catalysed by lipoyl(octanoyl) transferase: lipB.
4) [Glycine cleavage system H]-N6-octanoyl-L-lysine <=> Dihydrolipoylprotein. [Glycine cleavage system H]-N6-octanoyl-L-lysine + [Fe-S] cluster scaffold protein carrying a [4Fe-4S]2+ cluster + 2 S-Adenosyl-L-methionine + 2 Reduced [2Fe-2S] ferredoxin + 8 H+ <=> Dihydrolipoylprotein + [Fe-S] cluster scaffold protein + 2 Hydrogen sulfide + 4 Fe2+ + 2 L-Methionine + 2 5'-Deoxyadenosine + 2 Oxidized [2Fe-2S] ferredoxin (R12424, EC 2.8.1.8). Catalysed by lipoyl synthase: lipA.

Reaction sequence 10:
1) Phosphatidate <=> CDP-diacylglycerol. CTP + Phosphatidate <=> Diphosphate + CDP-diacylglycerol (R01799, EC 2.7.7.41). Catalysed by phosphatidate cytidylyltransferase: JSQ73_000695.
2) CDP-diacylglycerol <=> Phosphatidylserine. CDP-diacylglycerol + L-Serine <=> CMP + Phosphatidylserine (R01800, EC 2.7.8.8). Catalysed by CDP-diacylglycerol---serine O-phosphatidyltransferase: JSQ73_005535.
3) Phosphatidylserine <=> Phosphatidylethanolamine. Phosphatidylserine <=> Phosphatidylethanolamine + CO2 (R02055, EC 4.1.1.65). Catalysed by phosphatidylserine decarboxylase: JSQ73_005540.

Reaction sequence 11:
1) L-Glutamate <=> gamma-L-Glutamyl-L-cysteine. ATP + L-Glutamate + L-Cysteine <=> ADP + Orthophosphate + gamma-L-Glutamyl-L-cysteine (R00894, EC 6.3.2.2). Catalysed by glutamate---cysteine ligase: gshA (JSQ73_003905).
2) gamma-L-Glutamyl-L-cysteine <=> Glutathione. ATP + gamma-L-Glutamyl-L-cysteine + Glycine <=> ADP + Orthophosphate + Glutathione (R00497, EC 6.3.2.3). Catalysed by glutathione synthase: gshB (JSQ73_004575).

Reaction sequence 12:
1) (S)-Malate <=> Pyruvate + CO2. (S)-Malate + NADP+ <=> Pyruvate + CO2 + NADPH + H+ (R00216, EC 1.1.1.40). Catalysed by malate dehydrogenase (oxaloacetate-decarboxylating)(NADP+): JSQ73_005810.
2) Pyruvate <=> Phosphoenolpyruvate. ATP + Pyruvate + Orthophosphate <=> AMP + Phosphoenolpyruvate + Diphosphate (R00206, EC 2.7.9.1). Catalysed by pyruvate, orthophosphate dikinase: ppdK (JSQ73_000395).

Reaction sequence 13:
1) L-Proline <=> (S)-1-Pyrroline-5-carboxylate. L-Proline + Quinone <=> (S)-1-Pyrroline-5-carboxylate + Hydroquinone (R01253, EC 1.5.5.2). Catalysed by RHH-type transcriptional regulator, proline utilization regulon repressor / proline dehydrogenase / delta 1-pyrroline-5-carboxylate dehydrogenase: putA (JSQ73_005335).
2) (S)-1-Pyrroline-5-carboxylate <=> L-Glutamate 5-semialdehyde. L-Glutamate 5-semialdehyde <=> (S)-1-Pyrroline-5-carboxylate + H2O (R03314). Non-enzymatic.
3) L-Glutamate 5-semialdehyde <=> L-Glutamate. L-Glutamate 5-semialdehyde + NADP+ + H2O <=> L-Glutamate + NADPH + H+ (R13148, EC 1.2.1.88). Catalysed by RHH-type transcriptional regulator, proline utilization regulon repressor / proline dehydrogenase / delta 1-pyrroline-5-carboxylate dehydrogenase: putA.

Reaction sequence 14 (genes listed for only part of it):
1) CO2 + D-Ribulose 1,5-bisphosphate <=> 3-Phospho-D-glycerate. Reaction R00024. No gene is listed for this step.
2) 3-Phospho-D-glycerate <=> 3-Phospho-D-glyceroyl phosphate. ATP + 3-Phospho-D-glycerate <=> ADP + 3-Phospho-D-glyceroyl phosphate (R01512, EC 2.7.2.3). Catalysed by phosphoglycerate kinase: JSQ73_002685.
3) 3-Phospho-D-glyceroyl phosphate <=> D-Glyceraldehyde 3-phosphate. D-Glyceraldehyde 3-phosphate + Orthophosphate + NAD+ <=> 3-Phospho-D-glyceroyl phosphate + NADH + H+ (R01061, EC 1.2.1.12). Catalysed by glyceraldehyde 3-phosphate dehydrogenase (phosphorylating): gap (JSQ73_001085).
4) D-Glyceraldehyde 3-phosphate <=> Glycerone phosphate (R01015, EC 5.3.1.1). Catalysed by triosephosphate isomerase (TIM): JSQ73_001660.
5) D-Glyceraldehyde 3-phosphate + Glycerone phosphate <=> D-Fructose 1,6-bisphosphate. D-Fructose 1,6-bisphosphate <=> Glycerone phosphate + D-Glyceraldehyde 3-phosphate (R01068, EC 4.1.2.13). Catalysed by fructose-bisphosphate aldolase, class I: JSQ73_005290.
6) D-Fructose 1,6-bisphosphate <=> D-Fructose 6-phosphate. D-Fructose 1,6-bisphosphate + H2O <=> D-Fructose 6-phosphate + Orthophosphate (R00762, EC 3.1.3.11). Catalysed by fructose-1,6-bisphosphatase II: glpX (JSQ73_000280).
7) D-Fructose 6-phosphate + D-Glyceraldehyde 3-phosphate <=> D-Erythrose 4-phosphate + D-Xylulose 5-phosphate (R01067, EC 2.2.1.1). Catalysed by transketolase: tkt (JSQ73_006160).
8) D-Erythrose 4-phosphate + Glycerone phosphate <=> Sedoheptulose 1,7-bisphosphate. Sedoheptulose 1,7-bisphosphate <=> Glycerone phosphate + D-Erythrose 4-phosphate (R01829, EC 4.1.2.13). Catalysed by fructose-bisphosphate aldolase, class I: JSQ73_005290.
9) From the product of step 7: D-Erythrose 4-phosphate + D-Fructose 6-phosphate <=> Sedoheptulose 7-phosphate + D-Glyceraldehyde 3-phosphate. Sedoheptulose 7-phosphate + D-Glyceraldehyde 3-phosphate <=> D-Erythrose 4-phosphate + D-Fructose 6-phosphate (R08575, EC 2.2.1.2). Catalysed by transaldolase: fsa (JSQ73_005755).
10) From the product of step 8: Sedoheptulose 1,7-bisphosphate <=> Sedoheptulose 7-phosphate. Reaction R01845. No gene is listed for this step.
11) Sedoheptulose 7-phosphate + D-Glyceraldehyde 3-phosphate <=> D-Ribose 5-phosphate + D-Xylulose 5-phosphate (R01641, EC 2.2.1.1). Catalysed by transketolase: tkt.
12) D-Ribose 5-phosphate <=> D-Ribulose 5-phosphate. Reaction R01056. No gene is listed for this step.
13) From the product of step 11: D-Xylulose 5-phosphate <=> D-Ribulose 5-phosphate. D-Ribulose 5-phosphate <=> D-Xylulose 5-phosphate (R01529, EC 5.1.3.1). Catalysed by ribulose-phosphate 3-epimerase: rpe (JSQ73_002660).
14) D-Ribulose 5-phosphate <=> D-Ribulose 1,5-bisphosphate. Reaction R01523. No gene is listed for this step.

Reaction sequence 15:
1) L-Aspartate <=> 4-Phospho-L-aspartate. ATP + L-Aspartate <=> ADP + 4-Phospho-L-aspartate (R00480, EC 2.7.2.4). Catalysed by aspartate kinase: JSQ73_004560.
2) 4-Phospho-L-aspartate <=> L-Aspartate 4-semialdehyde. L-Aspartate 4-semialdehyde + Orthophosphate + NADP+ <=> 4-Phospho-L-aspartate + NADPH + H+ (R02291, EC 1.2.1.11). Catalysed by aspartate-semialdehyde dehydrogenase: JSQ73_003740.
3) L-Aspartate 4-semialdehyde <=> (2S,4S)-4-Hydroxy-2,3,4,5-tetrahydrodipicolinate. L-Aspartate 4-semialdehyde + Pyruvate <=> (2S,4S)-4-Hydroxy-2,3,4,5-tetrahydrodipicolinate + H2O (R10147, EC 4.3.3.7). Catalysed by 4-hydroxy-tetrahydrodipicolinate synthase: dapA (JSQ73_004200).
4) (2S,4S)-4-Hydroxy-2,3,4,5-tetrahydrodipicolinate <=> 2,3,4,5-Tetrahydrodipicolinate. 2,3,4,5-Tetrahydrodipicolinate + NAD+ + H2O <=> (2S,4S)-4-Hydroxy-2,3,4,5-tetrahydrodipicolinate + NADH + H+ (R04198, EC 1.17.1.8). Catalysed by 4-hydroxy-tetrahydrodipicolinate reductase: dapB (JSQ73_000130). Alternatively: 2,3,4,5-Tetrahydrodipicolinate + NADP+ + H2O <=> (2S,4S)-4-Hydroxy-2,3,4,5-tetrahydrodipicolinate + NADPH + H+ (R04199, EC 1.17.1.8). Catalysed by 4-hydroxy-tetrahydrodipicolinate reductase: dapB.

Name of this pathway: Metabolic pathways - Wolbachia endosymbiont of Anopheles demeilloni
KEGG pathway wep01100
Class: Pathway map
